Recon2.v04 (opencobra/cobratoolbox): genome-scale metabolic model of Homo sapiens
File Recon2.v04.mat in the GitHub repository opencobra/cobratoolbox.
The file attaches 20 equations to neighbouring reactions; they are shown with the reactions that they have in BiGG.

The model has 7440 reactions, 5063 metabolites and 2140 genes. Metabolites by compartment: cytosol 1878, mitochondrion 754, extracellular space 642, endoplasmic reticulum 570, peroxisome 435, Golgi apparatus 317, lysosome 302, nucleus 165.

Subsystems (reactions, genes):
- Transport, extracellular: 1550, 255
- Fatty acid oxidation: 869, 91
- Exchange/demand reaction: 742, 18
- Transport, mitochondrial: 309, 33
- Eicosanoid metabolism: 257, 93
- Nucleotide interconversion: 177, 118
- Unassigned: 173, 97
- Transport, endoplasmic reticular: 161, 10
- Bile acid synthesis: 128, 44
- Transport, peroxisomal: 126, 10
- Fatty acid synthesis: 126, 24
- Tyrosine metabolism: 121, 61
- N-glycan synthesis: 108, 36
- Transport, lysosomal: 107, 29
- Miscellaneous: 88, 74
- Sphingolipid metabolism: 83, 50
- Vitamin A metabolism: 81, 32
- Transport, golgi apparatus: 78, 12
- Steroid metabolism: 76, 43
- Keratan sulfate degradation: 75, 11
- Glycerophospholipid metabolism: 74, 77
- Arachidonic acid metabolism: 73, 47
- Tryptophan metabolism: 70, 51
- Urea cycle: 69, 26
- Transport, nuclear: 65, 0
- Inositol phosphate metabolism: 64, 60
- Phosphatidylinositol phosphate metabolism: 63, 44
- Cholesterol metabolism: 62, 30
- Keratan sulfate synthesis: 59, 21
- Folate metabolism: 59, 15
- Androgen and estrogen synthesis and metabolism: 57, 34
- R group synthesis: 50, 0
- Blood group synthesis: 46, 11
- Chondroitin synthesis: 45, 41
- Chondroitin sulfate degradation: 44, 10
- Valine, leucine, and isoleucine metabolism: 42, 37
- Arginine and Proline Metabolism: 41, 35
- Glycolysis/gluconeogenesis: 40, 79
- Pentose phosphate pathway: 39, 22
- Purine catabolism: 38, 32
- Glycine, serine, alanine and threonine metabolism: 37, 26
- Methionine and cysteine metabolism: 37, 32
- Pyrimidine catabolism: 35, 29
- Starch and sucrose metabolism: 33, 28
- Pyruvate metabolism: 32, 40
- Aminosugar metabolism: 31, 30
- Vitamin D metabolism: 29, 3
- Tetrahydrobiopterin metabolism: 27, 15
- Fructose and mannose metabolism: 27, 31
- Heparan sulfate degradation: 27, 6
- Lysine metabolism: 25, 32
- Xenobiotics metabolism: 25, 28
- Vitamin E metabolism: 24, 3
- Linoleate metabolism: 24, 17
- NAD metabolism: 23, 22
- Citric acid cycle: 20, 28
- CoA synthesis: 20, 11
- Pyrimidine synthesis: 19, 15
- N-glycan degradation: 16, 15
- Selenoamino acid metabolism: 16, 22
- Alanine and aspartate metabolism: 16, 15
- Glutathione metabolism: 16, 25
- Vitamin C metabolism: 16, 13
- Histidine metabolism: 16, 23
- Cytochrome metabolism: 15, 16
- O-glycan synthesis: 15, 23
- Glutamate metabolism: 15, 20
- Glyoxylate and dicarboxylate metabolism: 15, 30
- Ubiquinone synthesis: 14, 4
- Heme synthesis: 14, 8
- Glycosphingolipid metabolism: 14, 5
- Propanoate metabolism: 13, 22
- Purine synthesis: 13, 6
- Triacylglycerol synthesis: 13, 29
- beta-Alanine metabolism: 12, 22
- Biotin metabolism: 12, 2
- Galactose metabolism: 12, 19
- Dietary fiber binding: 12, 0
- Vitamin B6 metabolism: 11, 4
- Oxidative phosphorylation: 10, 101
- Phenylalanine metabolism: 10, 14
- Limonene and pinene degradation: 9, 15
- Taurine and hypotaurine metabolism: 8, 6
- C5-branched dibasic acid metabolism: 8, 3
- Vitamin B2 metabolism: 7, 9
- ROS detoxification: 7, 4
- CoA catabolism: 6, 11
- Thiamine metabolism: 6, 2
- Squalene and cholesterol synthesis: 6, 7
- Alkaloid synthesis: 5, 5
- Nucleotide sugar metabolism: 5, 2
- Hyaluronan metabolism: 5, 7
- Butanoate metabolism: 3, 9
- Nucleotide salvage pathway: 3, 2
- Heme degradation: 3, 5
- Vitamin B12 metabolism: 3, 1
- D-alanine metabolism: 3, 3
- Cysteine Metabolism: 3, 4
- Stilbene, coumarine and lignin synthesis: 2, 2
- Lipoate metabolism: 2, 0

Biomass reaction Generic human biomass reaction: 20.6508 Water [cytosol] + 20.7045 ATP [cytosol] + 0.385872 L-glutamate(1-) [cytosol] + 0.352607 L-aspartate(1-) [cytosol] + 0.036117 GTP [cytosol] + 0.279425 L-asparagine [cytosol] + 0.505626 L-alanine [cytosol] + 0.046571 L-cysteine [cytosol] + 0.325996 L-glutamine [cytosol] + 0.538891 Glycine [cytosol] + 0.392525 L-serine [cytosol] + 0.31269 L-threonine [cytosol] + 0.592114 L-lysinium(1+) [cytosol] + 0.35926 L-argininium(1+) [cytosol] + 0.153018 L-methionine [cytosol] + 0.023315 1-phosphatidyl-1D-myo-inositol(1-) [cytosol] + 0.039036 CTP [cytosol] + 0.154463 Phosphatidylcholine [cytosol] + 0.055374 phosphatidylethanolamine [cytosol] + 0.020401 cholesterol [cytosol] + 0.002914 phosphatidylglycerol(1-) [cytosol] + 0.011658 cardiolipin [cytosol] + 0.053446 UTP [cytosol] + 0.009898 dGTP [nucleus] + 0.009442 dCTP [nucleus] + 0.013183 dATP [nucleus] + 0.013091 dTTP [nucleus] + 0.275194 D-Glucose 6-phosphate [cytosol] + 0.126406 L-histidine [cytosol] + 0.159671 L-tyrosine [cytosol] + 0.286078 L-isoleucine [cytosol] + 0.545544 L-leucine [cytosol] + 0.013306 L-tryptophan [cytosol] + 0.259466 L-phenylalanine [cytosol] + 0.412484 L-proline [cytosol] + 0.005829 phosphatidylserine [cytosol] + 0.017486 sphingomyelin betaine [cytosol] + 0.352607 L-valine [cytosol] => 20.6508 ADP [cytosol] + 20.6508 proton [cytosol] + 20.6508 hydrogenphosphate [cytosol]